Vitamins and Cofactor Biosynthesis in an organism or community that the file does not name
Subsystem of iAF987 (SBRG/bigg_models_data), a genome-scale metabolic model of an organism or community that the file does not name. It holds 149 reactions and 132 genes.

1. 5-hydroxybenzimidazole synthase
   5-amino-1-(5-phospho-D-ribosyl)imidazole → 5-hydroxybenzimidazole + Formate + Ammonium + Phosphate  (cytosol)
   Genes: Gmet_0471

2. 5-hydroxybenzimidazole methyltransferase
   5-hydroxybenzimidazole + 2 S-Adenosyl-L-methionine + NADPH → 2 S-Adenosyl-L-homocysteine + 5,6-Dimethylbenzimidazole + H+ + H2O + NADP+  (cytosol)

3. Nicotinate-nucleotide dimethylbenzimidazole phosphoribosyltransferase, EC 2.4.2.21
   5,6-Dimethylbenzimidazole + Nicotinate D-ribonucleotide → N1-(5-Phospho-alpha-D-ribosyl)-5,6-dimethylbenzimidazole + H+ + Nicotinate  (cytosol)
   Genes: Gmet_0467

4. alpha-ribazole 5-phosphate phosphatase, EC 3.1.3.73
   N1-(5-Phospho-alpha-D-ribosyl)-5,6-dimethylbenzimidazole + H2O → Phosphate + N1-(alpha-D-ribosyl)-5,6-dimethylbenzimidazole  (cytosol)
   Genes: Gmet_0469

5. Adenosylcobalamin 5'-phosphate synthase, EC 2.7.8.26
   Adenosine-GDP-cobinamide + N1-(alpha-D-ribosyl)-5,6-dimethylbenzimidazole → Adenosylcobalamin + GMP + H+  (cytosol)
   Genes: Gmet_0468

6. cob(I)alamin adenosyltransferase, EC 2.5.1.17
   ATP + Cob(I)alamin + H+ ⇌ Adenosylcobalamin + Inorganic triphosphate  (cytosol)
   Genes: Gmet_1573

7. Cobinamide adenyltransferase, EC 2.5.1.17
   ATP + Cobinamide + H+ ⇌ Adenosyl cobinamide + Inorganic triphosphate  (cytosol)
   Genes: Gmet_1573

8. Adenosyl cobinamide kinase, EC 2.7.1.156
   Adenosyl cobinamide + ATP → Adenosyl cobinamide phosphate + ADP + H+  (cytosol)
   Genes: Gmet_0466

9. Adenosyl cobinamide phosphate guanyltransferase, EC 2.7.7.62
   Adenosyl cobinamide phosphate + GTP + H+ → Adenosine-GDP-cobinamide + Diphosphate  (cytosol)
   Genes: Gmet_0466

10. nicotinic acid mononucleotide pyrophosphorylase, EC 2.4.2.11
   ATP + H2O + Nicotinate + 5-Phospho-alpha-D-ribose 1-diphosphate → ADP + Nicotinate D-ribonucleotide + Phosphate + Diphosphate  (cytosol)
   Genes: Gmet_2373

11. nicotinate-nucleotide adenylyltransferase, EC 2.7.7.18
   ATP + H+ + Nicotinate D-ribonucleotide → Deamino-NAD+ + Diphosphate  (cytosol)
   Genes: Gmet_3200

12. NAD synthase (nh3), EC 6.3.1.5
   ATP + Deamino-NAD+ + Ammonium → AMP + H+ + NAD+ + Diphosphate  (cytosol)
   Genes: Gmet_2862 and Gmet_2863

13. Acyl Carrier Protein Synthase, EC 3, 3.6.1.-
   CoA + H2O → 2 H+ + Pantetheine 4'-phosphate + Adenosine 3',5'-bisphosphate  (cytosol)
   Genes: Gmet_0068

14. pantetheine-phosphate adenylyltransferase, EC 2.7.7.3
   ATP + H+ + Pantetheine 4'-phosphate ⇌ Dephospho-CoA + Diphosphate  (cytosol)
   Genes: Gmet_1759

15. dephospho-CoA kinase, EC 2.7.1.24
   ATP + Dephospho-CoA → ADP + CoA + H+  (cytosol)
   Genes: Gmet_3026

16. acyl-carrier protein synthase, EC 2.7.8.7
   apoprotein + CoA → acyl carrier protein + H+ + Adenosine 3',5'-bisphosphate  (cytosol)
   Genes: Gmet_1884

17. 4-amino-2-methyl-5-phosphomethylpyrimidine synthetase
   5-amino-1-(5-phospho-D-ribosyl)imidazole + H2O + NAD+ → 4-Amino-2-methyl-5-phosphomethylpyrimidine + 2 Formate + 3 H+ + NADH  (cytosol)
   Genes: Gmet_2910

18. phosphomethylpyrimidine kinase, EC 2.7.4.7
   4-Amino-2-methyl-5-phosphomethylpyrimidine + ATP → 2-Methyl-4-amino-5-hydroxymethylpyrimidine diphosphate + ADP  (cytosol)
   Genes: Gmet_2909

19. thiamine-phosphate diphosphorylase, EC 2.5.1.3
   2-Methyl-4-amino-5-hydroxymethylpyrimidine diphosphate + 4-Methyl-5-(2-phosphoethyl)-thiazole + H+ → Diphosphate + Thiamin monophosphate  (cytosol)
   Genes: Gmet_2909

20. thiamine-phosphate kinase, EC 2.7.4.16
   ATP + Thiamin monophosphate → ADP + Thiamine diphosphate  (cytosol)
   Genes: Gmet_3213

21. cyclic pyranopterin monophosphate synthase, EC 4.1.99.18
   GTP + H2O → cyclic pyranopterin monophosphate + Diphosphate  (cytosol)
   Genes: (Gmet_0301 and Gmet_1037) or (Gmet_0337 and Gmet_1037) or (Gmet_2095 and Gmet_1037)

22. molybdopterin synthase
   cyclic pyranopterin monophosphate + Cu2+ + 2 MoaD Protein with thiocarboxylate → 5 H+ + 2 MoaD Protein with carboxylate + molybdopterin  (cytosol)
   Genes: (Gmet_1044 and Gmet_0302) or (Gmet_1044 and Gmet_2094)

23. molybdopterin synthase sulfurylase
   ATP + H+ + MoaD Protein with carboxylate → MoaD Protein with bound AMP + Diphosphate  (cytosol)
   Genes: Gmet_1043

24. MoaD sulfuration (nadh, assumed)
   IscS with bound sulfur + MoaD Protein with bound AMP + NADH → AMP + IscS sulfur acceptor protein + MoaD Protein with thiocarboxylate + NAD+  (cytosol)
   Genes: (Gmet_1044 and Gmet_0992) or (Gmet_1044 and Gmet_0872)

25. ISC Cysteine desulfuration
   L-Cysteine + IscS sulfur acceptor protein → L-Alanine + IscS with bound sulfur  (cytosol)
   Genes: Gmet_0992 or Gmet_0872

26. 8-amino-7-oxononanoate synthase, EC 2.3.1.47
   L-Alanine + Pimeloyl-[acyl-carrier protein] → 8-Amino-7-oxononanoate + acyl carrier protein + CO2  (cytosol)
   Genes: Gmet_0842

27. adenosylmethionine-8-amino-7-oxononanoate transaminase, EC 2.6.1.62
   8-Amino-7-oxononanoate + S-Adenosyl-L-methionine ⇌ S-Adenosyl-4-methylthio-2-oxobutanoate + 7,8-Diaminononanoate  (cytosol)
   Genes: Gmet_1580

28. dethiobiotin synthase, EC 6.3.3.3
   ATP + CO2 + 7,8-Diaminononanoate → ADP + Dethiobiotin + 3 H+ + Phosphate  (cytosol)
   Genes: Gmet_1581

29. Biotin synthase, EC 2.8.1.6
   [2Fe-2S] iron-sulfur cluster + S-Adenosyl-L-methionine + Dethiobiotin → [2Fe-1S] desulfurated iron-sulfur cluster + Biotin + 5'-Deoxyadenosine + H+ + L-Methionine  (cytosol)
   Genes: Gmet_1582

30. ISC [2Fe-2S] regeneration
   [2Fe-1S] desulfurated iron-sulfur cluster + IscS with bound sulfur + IscU scaffold protein → 4 H+ + IscS sulfur acceptor protein + IscU with bound [2Fe-2S] cluster  (cytosol)
   Genes: (Gmet_0992 and Gmet_0991) or (Gmet_0872 and Gmet_0991)

31. ISC [2Fe-2S] Synthesis II
   FADH2 + 2 Fe2+ + 2 IscS with bound sulfur + IscU with bound [2Fe-2S] cluster → FAD + 6 H+ + 2 IscS sulfur acceptor protein + IscU with two bound [2Fe-2S] clusters  (cytosol)
   Genes: (Gmet_0992 and Gmet_0991) or (Gmet_0872 and Gmet_0991)

32. ISC [4Fe-4S] Reduction
   FADH2 + 2 H+ + IscU with two bound [2Fe-2S] clusters → FAD + IscU with bound [4Fe-4S] cluster  (cytosol)
   Genes: (Gmet_0992 and Gmet_0991) or (Gmet_0872 and Gmet_0991)

33. ISC [4Fe-4S] Transfer
   4 H+ + IscU with bound [4Fe-4S] cluster → [4Fe-4S] iron-sulfur cluster + IscU scaffold protein  (cytosol)
   Genes: (Gmet_0992 and Gmet_0991) or (Gmet_0872 and Gmet_0991)

34. ISC [2Fe-2S] Synthesis
   FADH2 + 2 Fe2+ + 2 IscS with bound sulfur + IscU scaffold protein → FAD + 6 H+ + 2 IscS sulfur acceptor protein + IscU with bound [2Fe-2S] cluster  (cytosol)
   Genes: (Gmet_0992 and Gmet_0991) or (Gmet_0872 and Gmet_0991)

35. ISC [2Fe-2S] Transfer
   4 H+ + IscU with bound [2Fe-2S] cluster → [2Fe-2S] iron-sulfur cluster + IscU scaffold protein  (cytosol)
   Genes: (Gmet_0992 and Gmet_0991) or (Gmet_0872 and Gmet_0991)

36. biotin-[acetyl-CoA-carboxylase] ligase, EC 6.3.4.15
   ATP + Biotin + H+ → Biotinyl-5'-AMP + Diphosphate  (cytosol)
   Genes: Gmet_1987

37. 5'-deoxyadenosine nuclosidase
   5'-Deoxyadenosine + H2O → 5'-deoxyribose + Adenine  (cytosol)

38. thiazole phosphate synthesis
   ATP + dehydroglycine + 1-deoxy-D-xylulose 5-phosphate + H+ + IscS with bound sulfur + NADPH → 4-Methyl-5-(2-phosphoethyl)-thiazole + AMP + CO2 + 2 H2O + IscS sulfur acceptor protein + NADP+ + Diphosphate  (cytosol)
   Genes: (Gmet_0992 and Gmet_2935 and Gmet_2855 and Gmet_2933) or (Gmet_0992 and Gmet_2935 and Gmet_1568 and Gmet_2933) or (Gmet_0992 and Gmet_2935 and Gmet_2855 and Gmet_1567) or (Gmet_0992 and Gmet_2935 and Gmet_1568 and Gmet_1567) or (Gmet_0872 and Gmet_2935 and Gmet_2855 and Gmet_2933) or (Gmet_0872 and Gmet_2935 and Gmet_1568 and Gmet_2933) or (Gmet_0872 and Gmet_2935 and Gmet_2855 and Gmet_1567) or (Gmet_0872 and Gmet_2935 and Gmet_1568 and Gmet_1567)

39. molybdopterin adenylyltransferase, EC 2.7.7.75
   ATP + H+ + molybdopterin → adenylated molybdopterin + Diphosphate  (cytosol)
   Genes: Gmet_1036

40. bis-molybdenum cofactor synthase
   molybdenum cofactor + adenylated molybdopterin → AMP + bis-molybdenum cofactor + Cu2+  (cytosol)
   Genes: Gmet_1038 or Gmet_0336 or Gmet_1804

41. bis-molybdopterin guanine dinucleotide synthase (single GDP)
   bis-molybdenum cofactor + GTP + H+ → bis-molybdopterin mono-guanine dinucleotide + Diphosphate  (cytosol)
   Genes: Gmet_0300 or Gmet_1062

42. bis-molybdopterin guanine dinucleotide synthase
   bis-molybdopterin mono-guanine dinucleotide + GTP + H+ → bis-molybdopterin guanine dinucleotide + Diphosphate  (cytosol)
   Genes: Gmet_0300 or Gmet_1062

43. tungsten bispterin cofactor synthase
   adenylated molybdopterin + tungsten binding cofactor → AMP + tungsten bispterin cofactor + Cu2+  (cytosol)
   Genes: Gmet_1038 or Gmet_0336 or Gmet_1804

44. tungsten bispterin guanine dinucleotide synthase (single GDP)
   tungsten bispterin cofactor + GTP + H+ → tungsten bispterin cofactor mono-guanine dinucleotide + Diphosphate  (cytosol)
   Genes: Gmet_0300 or Gmet_1062

45. tungsten bispterin guanine dinucleotide synthase
   tungsten bispterin cofactor mono-guanine dinucleotide + GTP + H+ → tungsten bispterin cofactor guanine dinucleotide + Diphosphate  (cytosol)
   Genes: Gmet_0300 or Gmet_1062

46. molybdenum cofactor synthase
   2 H+ + Molybdate + adenylated molybdopterin → AMP + Cu2+ + H2O + molybdenum cofactor  (cytosol)
   Genes: Gmet_1038 or Gmet_0336 or Gmet_1804

47. molybdopterin guanine dinucleotide synthase
   GTP + H+ + molybdenum cofactor → molybdopterin guanine dinucleotide + Diphosphate  (cytosol)
   Genes: Gmet_0300 or Gmet_1062

48. tungsten pterin cofactor synthase
   2 H+ + adenylated molybdopterin + tungstate → AMP + Cu2+ + H2O + tungsten binding cofactor  (cytosol)
   Genes: Gmet_1038 or Gmet_0336 or Gmet_1804

49. 3,4-Dihydroxy-2-butanone-4-phosphate synthase, EC 4.1.99.12
   D-Ribulose 5-phosphate → 3,4-dihydroxy-2-butanone 4-phosphate + Formate + H+  (cytosol)
   Genes: Gmet_1626

50. riboflavin synthase, EC 2.5.1.9
   4-(1-D-Ribitylamino)-5-aminouracil + 3,4-dihydroxy-2-butanone 4-phosphate → 6,7-Dimethyl-8-(1-D-ribityl)lumazine + 2 H2O + Phosphate  (cytosol)
   Genes: Gmet_1625 and Gmet_1627

51. riboflavin synthase, EC 2.5.1.9
   2 6,7-Dimethyl-8-(1-D-ribityl)lumazine → 4-(1-D-Ribitylamino)-5-aminouracil + Riboflavin  (cytosol)
   Genes: Gmet_1625 and Gmet_1627

52. riboflavin kinase, EC 2.7.1.26
   ATP + Riboflavin → ADP + FMN + H+  (cytosol)
   Genes: Gmet_1388

53. FMN adenylyltransferase, EC 2.7.7.2
   ATP + FMN + H+ → FAD + Diphosphate  (cytosol)
   Genes: Gmet_1388

54. Erythrose 4-phosphate dehydrogenase, EC 1.2.1.72
   D-Erythrose 4-phosphate + H2O + NAD+ ⇌ 4-Phospho-D-erythronate + 2 H+ + NADH  (cytosol)
   Genes: Gmet_1946

55. Erythronate 4-phosphate (4per) dehydrogenase, EC 1.1.1.290
   4-Phospho-D-erythronate + NAD+ ⇌ H+ + NADH + 2-Oxo-3-hydroxy-4-phosphobutanoate  (cytosol)
   Genes: Gmet_2378

56. O-Phospho-4-hydroxy-L-threonine:2-oxoglutarate aminotransferase, EC 2.6.1.52
   L-Glutamate + 2-Oxo-3-hydroxy-4-phosphobutanoate ⇌ 2-Oxoglutarate + O-Phospho-4-hydroxy-L-threonine  (cytosol)
   Genes: Gmet_3173

57. Pyridoxine 5'-phosphate synthase
   1-deoxy-D-xylulose 5-phosphate + NAD+ + O-Phospho-4-hydroxy-L-threonine → CO2 + H+ + 2 H2O + NADH + Pyridoxine 5'-phosphate + Phosphate  (cytosol)
   Genes: Gmet_3404 and Gmet_1885

58. pyridoxine 5'-phosphate oxidase (anaerboic
   NAD+ + Pyridoxine 5'-phosphate → H+ + NADH + Pyridoxal 5'-phosphate  (cytosol)

59. iron-sulfur cluster repair
   [3Fe-4S] damaged iron-sulfur cluster + Fe2+ → [4Fe-4S] iron-sulfur cluster  (cytosol)
   Genes: Gmet_3494

60. folate reductase, EC 1.5.1.3
   Folate + NADPH → 7,8-Dihydrofolate + NADP+  (cytosol)
   Genes: Gmet_2947

61. dihydrofolate reductase, EC 1.5.1.3
   7,8-Dihydrofolate + H+ + NADPH ⇌ NADP+ + 5,6,7,8-Tetrahydrofolate  (cytosol)
   Genes: Gmet_2947

62. 5-formethyltetrahydrofolate cyclo-ligase, EC 6.3.3.2
   5-Formyltetrahydrofolate + ATP → ADP + 5,10-Methenyltetrahydrofolate + Phosphate  (cytosol)
   Genes: Gmet_1179

63. methenyltetrahydrofolate cyclohydrolase, EC 3.5.4.9
   H2O + 5,10-Methenyltetrahydrofolate ⇌ 10-Formyltetrahydrofolate + H+  (cytosol)
   Genes: Gmet_0247 or Gmet_1162

64. methylenetetrahydrofolate dehydrogenase (NADP), EC 1.5.1.5
   5,10-Methylenetetrahydrofolate + NADP+ ⇌ 5,10-Methenyltetrahydrofolate + NADPH  (cytosol)
   Genes: Gmet_0247 or Gmet_1162

65. futalosine synthase
   chorismate + H+ + IMP + Phosphoenolpyruvate → CO2 + futalosine + 2 Phosphate + Pyruvate  (cytosol)
   Genes: Gmet_0986

66. futalosine hydrolase, EC 3.2.2.26
   futalosine + H2O → de-hypoxanthine futalosine + Hypoxanthine  (cytosol)
   Genes: Gmet_3381

67. dehypoxanthinylfutalosine cyclase
   2 S-Adenosyl-L-methionine + de-hypoxanthine futalosine + 2 Flavodoxin reduced → cyclic de-hypoxanthine futalosine + 2 5'-Deoxyadenosine + 2 flavodoxin semi oxidized + 2 L-Methionine  (cytosol)
   Genes: Gmet_3390 or Gmet_3391

68. 1,4-dihydroxy-6-naphthoate synthase
   cyclic de-hypoxanthine futalosine → 1,4-Dihydroxy-2-naphthoate + D-Glyceraldehyde  (cytosol)
   Genes: Gmet_3380

69. 1,4-dihydroxy-2-naphthoate octaprenyltransferase, EC 2.5.1.74
   1,4-Dihydroxy-2-naphthoate + H+ + all-trans-Octaprenyl diphosphate → 2-Demethylmenaquinol 8 + CO2 + Diphosphate  (cytosol)
   Genes: Gmet_3393 and Gmet_3392

70. S-adenosylmethione:2-demthylmenaquinole methyltransferase (menaquinone 8), EC 2.1.1.163
   2-Demethylmenaquinol 8 + S-Adenosyl-L-methionine → S-Adenosyl-L-homocysteine + H+ + Menaquinol 8  (cytosol)
   Genes: Gmet_1167

71. 1-deoxy-D-xylulose 5-phosphate synthase, EC 2.2.1.7
   Glyceraldehyde 3-phosphate + H+ + Pyruvate → CO2 + 1-deoxy-D-xylulose 5-phosphate  (cytosol)
   Genes: Gmet_1934 or Gmet_2822

72. 1-deoxy-D-xylulose reductoisomerase, EC 1.1.1.267
   1-deoxy-D-xylulose 5-phosphate + H+ + NADPH → 2-C-methyl-D-erythritol 4-phosphate + NADP+  (cytosol)
   Genes: Gmet_1256

73. 2-C-methyl-D-erythritol 4-phosphate cytidylyltransferase, EC 2.7.7.60
   2-C-methyl-D-erythritol 4-phosphate + CTP + H+ → 4-(cytidine 5'-diphospho)-2-C-methyl-D-erythritol + Diphosphate  (cytosol)
   Genes: Gmet_0060

74. 4-(cytidine 5'-diphospho)-2-C-methyl-D-erythritol kinase, EC 2.7.1.148
   4-(cytidine 5'-diphospho)-2-C-methyl-D-erythritol + ATP → 2-phospho-4-(cytidine 5'-diphospho)-2-C-methyl-D-erythritol + ADP + H+  (cytosol)
   Genes: Gmet_2849

75. 2-C-methyl-D-erythritol 2,4-cyclodiphosphate synthase, EC 4.6.1.12
   2-phospho-4-(cytidine 5'-diphospho)-2-C-methyl-D-erythritol → 2-C-methyl-D-erythritol 2,4-cyclodiphosphate + CMP  (cytosol)
   Genes: Gmet_0059

76. 2C-methyl-D-erythritol 2,4 cyclodiphosphate dehydratase
   2-C-methyl-D-erythritol 2,4-cyclodiphosphate + ferredoxin (reduced form 4:2) + H+ → ferredoxin (oxidized form 4:2) + 1-hydroxy-2-methyl-2-(E)-butenyl 4-diphosphate + H2O  (cytosol)
   Genes: Gmet_1353

77. Oxygen Independent coproporphyrinogen-III oxidase
   2 S-Adenosyl-L-methionine + Coproporphyrinogen III + 2 ferredoxin (oxidized form 4:2) + 2 NADPH → 2 CO2 + 2 5'-Deoxyadenosine + 2 ferredoxin (reduced form 4:2) + 2 H+ + 2 L-Methionine + 2 NADP+ + Protoporphyrinogen IX  (cytosol)
   Genes: Gmet_3535

78. protoporphyrinogen oxidase (anaerobic, menaquinone)
   3 Menaquinone 8 + Protoporphyrinogen IX → 3 Menaquinol 8 + Protoporphyrin  (cytosol)
   Genes: Gmet_2953

79. Ferrochelatase, EC 4.99.1.1
   Fe2+ + Protoporphyrin → 2 H+ + Protoheme  (cytosol)
   Genes: Gmet_0019

80. Heme O synthase, EC 2.5.1.-
   Farnesyl diphosphate + H2O + Protoheme → Heme O + Diphosphate  (cytosol)
   Genes: Gmet_0253

81. protoporphyrinogen oxidase (anaerobic, FAD)
   3 FAD + Protoporphyrinogen IX → 3 FADH2 + Protoporphyrin  (cytosol)
   Genes: Gmet_3551

82. 1-hydroxy-2-methyl-2-(E)-butenyl 4-diphosphate reductase (dmpp), EC 1.17.1.2
   H+ + 1-hydroxy-2-methyl-2-(E)-butenyl 4-diphosphate + NADH → Dimethylallyl diphosphate + H2O + NAD+  (cytosol)
   Genes: Gmet_0866

83. dimethylallyltranstransferase, EC 2.5.1.1
   Dimethylallyl diphosphate + Isopentenyl diphosphate → Geranyl diphosphate + Diphosphate  (cytosol)
   Genes: Gmet_1935 or Gmet_2455

84. geranyltranstransferase, EC 2.5.1.10
   Geranyl diphosphate + Isopentenyl diphosphate → Farnesyl diphosphate + Diphosphate  (cytosol)
   Genes: Gmet_1935 or Gmet_2455

85. Octaprenyl pyrophosphate synthase, EC 2.5.1.90
   Farnesyl diphosphate + 5 Isopentenyl diphosphate → all-trans-Octaprenyl diphosphate + 5 Diphosphate  (cytosol)
   Genes: Gmet_2455

86. Undecaprenyl diphosphate synthase, EC 2.5.1, 2.5.1.31, 2.5.1.
   Farnesyl diphosphate + 8 Isopentenyl diphosphate → 8 Diphosphate + Undecaprenyl diphosphate  (cytosol)
   Genes: Gmet_1254

87. 1-hydroxy-2-methyl-2-(E)-butenyl 4-diphosphate reductase (ipdp), EC 1.17.1.2
   H+ + 1-hydroxy-2-methyl-2-(E)-butenyl 4-diphosphate + NADH → H2O + Isopentenyl diphosphate + NAD+  (cytosol)
   Genes: Gmet_0866

88. GTP cyclohydrolase I, EC 3.5.4.16
   GTP + H2O → 2-Amino-4-hydroxy-6-(erythro-1,2,3-trihydroxypropyl)dihydropteridine triphosphate + Formate + H+  (cytosol)
   Genes: Gmet_3074

89. Dihydroneopterin triphosphate pyrophosphatase, EC 3.6.1.67
   2-Amino-4-hydroxy-6-(erythro-1,2,3-trihydroxypropyl)dihydropteridine triphosphate + H2O → Dihydroneopterin monophosphate + H+ + Diphosphate  (cytosol)
   Genes: Gmet_1790 or Gmet_1170 or Gmet_0048

90. Dihydroneopterin monophosphate dephosphorylase, EC 3.6.1, 3.6.1.-
   Dihydroneopterin monophosphate + H2O → Dihydroneopterin + Phosphate  (cytosol)

91. GTP cyclohydrolase II (25drapp), EC 3.5.4.25
   GTP + 3 H2O → 2,5-Diamino-6-(ribosylamino)-4-(3H)-pyrimidinone 5'-phosphate + Formate + 2 H+ + Diphosphate  (cytosol)
   Genes: Gmet_1626

92. diaminohydroxyphosphoribosylaminopryrimidine deaminase (25drapp), EC 3.5.4.26
   2,5-Diamino-6-(ribosylamino)-4-(3H)-pyrimidinone 5'-phosphate + H+ + H2O → 5-Amino-6-(5'-phosphoribosylamino)uracil + Ammonium  (cytosol)
   Genes: Gmet_1624

93. 5-amino-6-(5-phosphoribosylamino)uracil reductase, EC 1.1.1.193
   5-Amino-6-(5'-phosphoribosylamino)uracil + H+ + NADPH → 5-Amino-6-(5'-phosphoribitylamino)uracil + NADP+  (cytosol)
   Genes: Gmet_1624

94. pyrimidine phosphatase, EC 3.1.3.-, 3.1.3.104
   5-Amino-6-(5'-phosphoribitylamino)uracil + H2O → 4-(1-D-Ribitylamino)-5-aminouracil + Phosphate  (cytosol)

95. hydroxymethylpyrimidine kinase (ATP), EC 2.7.1.49
   4-Amino-5-hydroxymethyl-2-methylpyrimidine + ATP → 4-Amino-2-methyl-5-phosphomethylpyrimidine + ADP + H+  (cytosol)
   Genes: Gmet_2909

96. hydroxymethylpyrimidine kinase (CTP), EC 2.7.1.49
   4-Amino-5-hydroxymethyl-2-methylpyrimidine + CTP → 4-Amino-2-methyl-5-phosphomethylpyrimidine + CDP + H+  (cytosol)
   Genes: Gmet_2909

97. hydroxymethylpyrimidine kinase (UTP), EC 2.7.1.49
   4-Amino-5-hydroxymethyl-2-methylpyrimidine + UTP → 4-Amino-2-methyl-5-phosphomethylpyrimidine + H+ + UDP  (cytosol)
   Genes: Gmet_2909

98. hydroxymethylpyrimidine kinase (GTP), EC 2.7.1.49
   4-Amino-5-hydroxymethyl-2-methylpyrimidine + GTP → 4-Amino-2-methyl-5-phosphomethylpyrimidine + GDP + H+  (cytosol)
   Genes: Gmet_2909

99. 6-hydroxymethyl-dihydropterin pyrophosphokinase, EC 2.7.6.3
   6-hydroxymethyl dihydropterin + ATP → 6-hydroxymethyl-dihydropterin pyrophosphate + AMP + H+  (cytosol)
   Genes: Gmet_0495

100. dihydropteroate synthase, EC 2.5.1.15
   4-Aminobenzoate + 6-hydroxymethyl-dihydropterin pyrophosphate → Dihydropteroate + Diphosphate  (cytosol)
   Genes: Gmet_1889

101. dihydrofolate synthase, EC 6.3.2.12
   ATP + Dihydropteroate + L-Glutamate → ADP + 7,8-Dihydrofolate + H+ + Phosphate  (cytosol)
   Genes: Gmet_2475

102. Malonyl-CoA methyltransferase
   S-Adenosyl-L-methionine + Malonyl-CoA → S-Adenosyl-L-homocysteine + malonyl-CoA methyl ester  (cytosol)
   Genes: Gmet_0844

103. 3-Oxo-glutaryl-[ACP] methyl ester synthase
   H+ + Malonyl-[acyl-carrier protein] + malonyl-CoA methyl ester → CO2 + CoA + 3-Oxo-glutaryl-[acyl-carrier protein] methyl ester  (cytosol)
   Genes: Gmet_1599 or Gmet_3272

104. 3-Oxo-glutaryl-[ACP] methyl ester reductase, EC 1.1.1.100
   H+ + NADPH + 3-Oxo-glutaryl-[acyl-carrier protein] methyl ester → 3-Hydroxyglutaryl-[acyl-carrier protein] methyl ester + NADP+  (cytosol)
   Genes: Gmet_1694 or Gmet_1601

105. 3-Oxo-glutaryl-[ACP] methyl ester dehydratase, EC 4.2.1.59
   3-Hydroxyglutaryl-[acyl-carrier protein] methyl ester → Enoylglutaryl-[acyl-carrier protein] methyl ester + H2O  (cytosol)
   Genes: Gmet_2354 or Gmet_1697

106. Enoylglutaryl-[ACP] methyl ester reductase, EC 1.3.1.10
   Enoylglutaryl-[acyl-carrier protein] methyl ester + H+ + NADPH → Glutaryl-[acyl-carrier protein] methyl ester + NADP+  (cytosol)
   Genes: Gmet_2558

107. 3-Oxo-pimeloyl-[ACP] methyl ester synthase, EC 2.3.1.41
   Glutaryl-[acyl-carrier protein] methyl ester + H+ + Malonyl-[acyl-carrier protein] → acyl carrier protein + CO2 + 3-Oxo-pimeloyl-[acyl-carrier protein] methyl ester  (cytosol)
   Genes: Gmet_1695 or Gmet_1603

108. 3-Oxo-pimeloyl-[ACP] methyl ester reductase, EC 1.1.1.100
   H+ + NADPH + 3-Oxo-pimeloyl-[acyl-carrier protein] methyl ester → 3-Hydroxypimeloyl-[acyl-carrier protein] methyl ester + NADP+  (cytosol)
   Genes: Gmet_1601 or Gmet_1694

109. 3-Oxo-pimeloyl-[ACP] methyl ester dehydratase, EC 4.2.1.59
   3-Hydroxypimeloyl-[acyl-carrier protein] methyl ester → Enoylpimeloyl-[acyl-carrier protein] methyl ester + H2O  (cytosol)
   Genes: Gmet_2354 or Gmet_1697

110. Enoylpimeloyl-[ACP] methyl ester reductase, EC 1.3.1.10
   Enoylpimeloyl-[acyl-carrier protein] methyl ester + H+ + NADPH → NADP+ + Pimeloyl-[acyl-carrier protein] methyl ester  (cytosol)
   Genes: Gmet_2558

111. Pimeloyl-[ACP] methyl ester esterase, EC 3.1.1.85
   H2O + Pimeloyl-[acyl-carrier protein] methyl ester → Methanol + Pimeloyl-[acyl-carrier protein]  (cytosol)
   Genes: Gmet_0843

112. 3-methyl-2-oxobutanoate hydroxymethyltransferase, EC 2.1.2.11
   3-Methyl-2-oxobutanoate + H2O + 5,10-Methylenetetrahydrofolate → 2-Dehydropantoate + 5,6,7,8-Tetrahydrofolate  (cytosol)
   Genes: Gmet_1642

113. 2-dehydropantoate 2-reductase, EC 1.1.1.169
   2-Dehydropantoate + H+ + NADPH → NADP+ + (R)-Pantoate  (cytosol)
   Genes: Gmet_2643

114. pantothenate synthase, EC 6.3.2.1
   beta-Alanine + ATP + (R)-Pantoate → AMP + H+ + (R)-Pantothenate + Diphosphate  (cytosol)
   Genes: Gmet_1643

115. pantothenate kinase, EC 2.7.1.33
   ATP + (R)-Pantothenate → D-4'-Phosphopantothenate + ADP + H+  (cytosol)
   Genes: Gmet_1986

116. phosphopantothenate-cysteine ligase, EC 6.3.2.5
   D-4'-Phosphopantothenate + CTP + L-Cysteine → N-((R)-4-Phosphopantothenoyl)-L-cysteine + CDP + H+ + Phosphate  (cytosol)
   Genes: Gmet_2673

117. phosphopantothenoylcysteine decarboxylase, EC 4.1.1.36
   N-((R)-4-Phosphopantothenoyl)-L-cysteine + H+ → CO2 + Pantetheine 4'-phosphate  (cytosol)
   Genes: Gmet_2673

118. 5,10-methylenetetrahydrofolate reductase (FADH2), EC 1.7.99.5
   FADH2 + H+ + 5,10-Methylenetetrahydrofolate → 5-Methyltetrahydrofolate + FAD  (cytosol)
   Genes: Gmet_1160 or Gmet_0504

119. 5,10-methylenetetrahydrofolatereductase (NADPH), EC 1.5.1.20
   2 H+ + 5,10-Methylenetetrahydrofolate + NADPH → 5-Methyltetrahydrofolate + NADP+  (cytosol)
   Genes: Gmet_0504 or Gmet_1160

120. NAD kinase, EC 2.7.1.23
   ATP + NAD+ → ADP + H+ + NADP+  (cytosol)
   Genes: Gmet_0941

121. nicotinamidase, EC 3.5.1.19
   H2O + Nicotinamide → Nicotinate + Ammonium  (cytosol)
   Genes: Gmet_2374

122. quinolinate synthase, EC 2.5.1.72
   Dihydroxyacetone phosphate + Iminoaspartate → 2 H2O + Phosphate + Quinolinate  (cytosol)
   Genes: Gmet_3544

123. nicotinate-nucleotide diphosphorylase (carboxylating), EC 2.4.2.19
   2 H+ + 5-Phospho-alpha-D-ribose 1-diphosphate + Quinolinate → CO2 + Nicotinate D-ribonucleotide + Diphosphate  (cytosol)
   Genes: Gmet_1988

124. threonine-phosphate decarboxylase
   H+ + L-Threonine O-3-phosphate → D-1-Aminopropan-2-ol O-phosphate + CO2  (cytosol)
   Genes: Gmet_0487

125. adenosylcobinamide-phosphate synthase, EC 6.3.1.10
   adenosyl-cobyric acid + D-1-Aminopropan-2-ol O-phosphate + ATP → Adenosyl cobinamide phosphate + ADP + H+ + Phosphate  (cytosol)
   Genes: Gmet_0486

126. tyrosine lyase, EC 4.1.99.19
   S-Adenosyl-L-methionine + NADPH + L-Tyrosine → p-Cresol + 5'-Deoxyadenosine + dehydroglycine + H+ + L-Methionine + NADP+  (cytosol)
   Genes: Gmet_2934

127. adenosylcobinamide-phosphate synthase, EC 6.3.1.10
   adenosyl-cobyric acid + 1-Aminopropan-2-ol + ATP → Adenosyl cobinamide + ADP + H+ + Phosphate  (cytosol)
   Genes: Gmet_0486

128. adenosylcobyric acid synthase (glutamine-hydrolysing), EC 6.3.5.10
   Adenosyl cobyrinate diamide + 4 ATP + 4 L-Glutamine + 4 H2O → adenosyl-cobyric acid + 4 ADP + 4 L-Glutamate + 4 H+ + 4 Phosphate  (cytosol)
   Genes: Gmet_0485

129. Glutamyl-tRNA synthetase, EC 6.1.1.17
   ATP + L-Glutamate + tRNA (Glu) → AMP + L-Glutamyl-tRNA(Glu) + Diphosphate  (cytosol)
   Genes: Gmet_1736

130. glutamyl-tRNA reductase, EC 1.2.1.70
   L-Glutamyl-tRNA(Glu) + H+ + NADPH → L-Glutamate 1-semialdehyde + NADP+ + tRNA (Glu)  (cytosol)
   Genes: Gmet_3233

131. glutamate-1-semialdehyde aminotransferase, EC 5.4.3.8
   L-Glutamate 1-semialdehyde ⇌ 5-Amino-4-oxopentanoate  (cytosol)
   Genes: Gmet_3356

132. porphobilinogen synthase, EC 4.2.1.24
   2 5-Amino-4-oxopentanoate → H+ + 2 H2O + Porphobilinogen  (cytosol)
   Genes: Gmet_0189

133. hydroxymethylbilane synthase, EC 4.3.1.8
   H2O + 4 Porphobilinogen → Hydroxymethylbilane + 4 Ammonium  (cytosol)
   Genes: Gmet_3234

134. uroporphyrinogen-III synthase, EC 4.2.1.75
   Hydroxymethylbilane → H2O + Uroporphyrinogen III  (cytosol)
   Genes: Gmet_3235

135. uroporphyrinogen methyltransferase, EC 2.1.1.107
   2 S-Adenosyl-L-methionine + Uroporphyrinogen III → 2 S-Adenosyl-L-homocysteine + dihydrosirohydrochlorin + H+  (cytosol)
   Genes: Gmet_3235

136. sirohydrochlorin cobaltochelatase, EC 4.99.1.3
   Co2+ + dihydrosirohydrochlorin → cobalt-precorrin 2 + 3 H+  (cytosol)
   Genes: Gmet_0476

137. precorrin-2 C20-methyltransferase, EC 2.1.1.130
   S-Adenosyl-L-methionine + cobalt-precorrin 2 → S-Adenosyl-L-homocysteine + cobalt-precorrin 3 + H+  (cytosol)
   Genes: Gmet_0482

138. precorrin-3B C17-methyltransferase, EC 2.1.1.131
   S-Adenosyl-L-methionine + cobalt-precorrin 3 → S-Adenosyl-L-homocysteine + cobalt-precorrin 4  (cytosol)
   Genes: Gmet_0485

139. precorrin-4 C11-methyltransferase, EC 2.1.1.133
   S-Adenosyl-L-methionine + cobalt-precorrin 4 → S-Adenosyl-L-homocysteine + cobalt-precorrin 5 + H+  (cytosol)
   Genes: Gmet_0483

140. precorrin-5 C1-methyltransferase, EC 2.1.1.-
   S-Adenosyl-L-methionine + cobalt-precorrin 5 + H2O → Acetaldehyde + S-Adenosyl-L-homocysteine + cobalt-precorrin 6 + H+  (cytosol)
   Genes: Gmet_0478 and Gmet_0484

141. precorrin-6A reductase, EC 1.3.1.54
   cobalt-precorrin 6 + H+ + NADPH → cobalt-dihydro-precorrin 6 + NADP+  (cytosol)

142. precorrin-6Y C5,15-methyltransferase (decarboxylating), EC 2.1.1.132
   2 S-Adenosyl-L-methionine + cobalt-dihydro-precorrin 6 → 2 S-Adenosyl-L-homocysteine + CO2 + cobalt-precorrin 8 + H+  (cytosol)
   Genes: Gmet_0481

143. precorrin-8X methylmutase, EC 5.4.1.2
   cobalt-precorrin 8 ⇌ Cobyrinate  (cytosol)
   Genes: Gmet_0477

144. Cob(II)yrinate a,c-diamide synthase (glutamine-hydrolysing)
   2 ATP + Cobyrinate + 2 L-Glutamine + H2O → 2 ADP + Cob(II)yrinate a,c diamide + 2 L-Glutamate + H+ + Diphosphate  (cytosol)
   Genes: Gmet_0470

145. cob(II)yrinic acid a,c-diamide reductase
   2 Cob(II)yrinate a,c diamide + NADH → 2 Cob(I)yrinate a,c diamide + H+ + NAD+  (cytosol)

146. cob(I)yrinic acid a,c-diamide adenosyltransferase, EC 2.5.1.17
   ATP + Cob(I)yrinate a,c diamide + H+ → Adenosyl cobyrinate diamide + Inorganic triphosphate  (cytosol)
   Genes: Gmet_1573

147. sirohydrochlorin dehydrogenase (NAD), EC 1.3.1.76
   dihydrosirohydrochlorin + NAD+ → H+ + NADH + sirohydrochlorin  (cytosol)
   Genes: Gmet_3231

148. sirohydrochlorin ferrochelatase, EC 4.99.1.4
   Fe2+ + sirohydrochlorin → 3 H+ + Siroheme  (cytosol)
   Genes: Gmet_3231

149. uroporphyrinogen decarboxylase (uroporphyrinogen III), EC 4.1.1.37
   4 H+ + Uroporphyrinogen III → 4 CO2 + Coproporphyrinogen III  (cytosol)
   Genes: Gmet_0016